Pyruvate Metabolism in an organism or community that the file does not name
Subsystem of Model Exported from COBRA Toolbox (kelseymbLAB/Chang-Lab-Protocols), a genome-scale metabolic model of an organism or community that the file does not name. It holds 6 reactions and 7 genes.

1. Alcohol dehydrogenase (ethanol), EC 1.1.1.1, 1.1.1.71
   NAD+ + Ethanol <=> NADH + H+ + Acetaldehyde  (cytosol)
   Genes: A0A7S7FNT5

2. acetaldehyde dehydrogenase (acetylating), EC 1.2.1.10
   NAD+ + CoA + Acetaldehyde <=> NADH + Acetyl-CoA + H+  (cytosol)

3. Phosphotransacetylase, EC 2.3.1.8
   CoA + Acetyl phosphate <=> Phosphate + Acetyl-CoA  (cytosol)
   Genes: A0A7S7FN73

4. Oxaloacetate decarboxylase, EC 1.1.1.38, 1.1.1.40, 4.1.1.3
   Oxaloacetate + H+ => CO2 + Pyruvate  (cytosol)
   Genes: A0A7S7FNJ5 or A0A809MYY2 or C7T9S4 or A0A7S7FQP3

5. Pyruvate formate lyase, EC 2.3.1.54
   CoA + Pyruvate => Acetyl-CoA + Formate  (cytosol)
   Genes: A0A7S7FPW2

6. LO, EC 1.13.12.4
   O2 + L-Lactate => H2O + CO2 + Acetate  (cytosol)
   Genes: A0A7S7FNJ5 or A0A809MYY2 or C7T9S4 or A0A7S7FQP3

Genes: A0A7S7FNT5, A0A7S7FNJ5, A0A809MYY2, C7T9S4, A0A7S7FQP3, A0A7S7FPW2, A0A7S7FN73